gapfilled_cpd15560_c0 (C-CoMP-STC/GEM-mit1002): Glycerophospholipid metabolism
Organism: an organism or community that the file does not name
5 reactions and 3 genes.
The model file names no subsystems; reactions are grouped by the subsystem or pathway that their identifiers have in BiGG, VMH, KEGG or MetaCyc, so a group may be only a fragment of its pathway.

reaction | equation | compartment | EC | gene rule | PMID
sn-Glycero-3-phosphocholine glycerophosphohydrolase | H2O + Glycerophosphocholine -> H+ + Glycerol-3-phosphate + Choline | cytosol | 3.1.4.2, 3.1.4.46 | 478 | -
sn-Glycerol-3-phosphate:NADP+ 2-oxidoreductase | NADP + Glycerol-3-phosphate <-> NADPH + H+ + Glycerone-phosphate | cytosol | 1.1.1.94 | 471 | -
sn-Glycerol-3-phosphate:NAD+ 2-oxidoreductase | NAD + Glycerol-3-phosphate <-> NADH + H+ + Glycerone-phosphate | cytosol | 1.1.1.8, 1.1.1.94 | 471 | -
sn-Glycerol-3-phosphate:(acceptor) 2-oxidoreductase | FAD + H+ + Glycerol-3-phosphate <-> Glycerone-phosphate + FADH2 | cytosol | 1.1.5.3, 1.1.99.5 | 193 | -
sn-Glycero-3-phosphoethanolamine glycerophosphohydrolase | H2O + Glycerophosphoethanolamine -> H+ + Glycerol-3-phosphate + Aminoethanol | cytosol | 3.1.4.2, 3.1.4.46 | 478 | -